Reactions with no subsystem in Grimontia hollisae CIP 101886
Subsystem of AGORA 1.03 Grimontia hollisae CIP 101886, a genome-scale metabolic model of Grimontia hollisae CIP 101886. It holds 12 reactions and 18 genes.

1. ATP synthase (four protons for one ATP)
   ADP [cytosol] + 4 H+ [extracellular space] + phosphate [cytosol] → ATP [cytosol] + H2O [cytosol] + 3 H+ [cytosol]
   Genes: 675812.3.peg.89 and 675812.3.peg.90 and 675812.3.peg.91 and 675812.3.peg.92 and 675812.3.peg.93 and 675812.3.peg.94 and 675812.3.peg.95 and 675812.3.peg.96

2. cytochrome oxidase bd (ubiquinol-8: 2 protons)
   2 H+ [cytosol] + 0.5 O2 [cytosol] + Ubiquinol-8 [cytosol] → H2O [cytosol] + 2 H+ [extracellular space] + Ubiquinone-8 [cytosol]
   Genes: 675812.3.peg.813 and 675812.3.peg.814 and 675812.3.peg.815

3. ferredoxin oxidoreductase
   Reduced ferredoxin + NADP+ ⇌ Oxidized ferredoxin + H+ + NADPH  (cytosol)
   Genes: g.2925.peg.2793

4. hydrogenase (ubiquinone-8: 2 protons)
   Hydrogen [cytosol] + 2 H+ [cytosol] + Ubiquinone-8 [cytosol] → 2 H+ [extracellular space] + Ubiquinol-8 [cytosol]
   Genes: (g.2925.peg.1628 and g.2925.peg.1772) or (unknown gene and g.2925.peg.2896 and unknown genes

5. Hydrogenase (Demethylmenaquinone-8: 2 protons), EC 1.18.99.1
   2-Demethylmenaquinone 8 + Hydrogen → 2-Demethylmenaquinol 8  (cytosol)
   Genes: g.2925.peg.1628 and g.2925.peg.1772

6. NADH dehydrogenase (ubiquinone-8 )
   H+ + NADH + Ubiquinone-8 → NAD+ + Ubiquinol-8  (cytosol)
   Genes: g.2925.peg.1678 or g.2925.peg.2742

7. NADH dehydrogenase (demethylmenaquinone-8 & 0 protons)
   2-Demethylmenaquinone 8 + H+ + NADH → 2-Demethylmenaquinol 8 + NAD+  (cytosol)
   Genes: g.2925.peg.1678 or g.2925.peg.2742

8. Pyrroloquinoline-quinone dehydrogenase
   methanol + Pyrroloquinoline-quinone → formaldehyde + Reduced pyrroloquinoline-quinone  (cytosol)
   Genes: g.2925.peg.1939

9. cytochrome oxidase bd (menaquinol-8: 2 protons)
   2 H+ [cytosol] + Menaquinol 8 [cytosol] + 0.5 O2 [cytosol] → H2O [cytosol] + 2 H+ [extracellular space] + Menaquinone 8 [cytosol]
   Genes: 675812.3.peg.813 and 675812.3.peg.814 and 675812.3.peg.815

10. Hydrogenase (menaquinone8: 2 protons)
   Hydrogen [cytosol] + 2 H+ [cytosol] + Menaquinone 8 [cytosol] → 2 H+ [extracellular space] + Menaquinol 8 [cytosol]
   Genes: g.2925.peg.1628 and g.2925.peg.1772

11. NADH dehydrogenase (menaquinone-8 & 0 protons)
   H+ + Menaquinone 8 + NADH → Menaquinol 8 + NAD+  (cytosol)
   Genes: g.2925.peg.1678 or g.2925.peg.2742

12. biomass341
   0.0030965 10-Formyltetrahydrofolate + 0.0030965 2-Demethylmenaquinone 8 + 0.0030965 5-Methyltetrahydrofolate + 0.0030965 acyl carrier protein + 0.025011 Peptidoglycan polymer (n subunits) + 0.0030965 Adenosylcobalamin + 0.42793 L-alanine + 0.0030965 S-Adenosyl-L-methionine + 0.2467 L-argininium(1+) + 0.20083 L-asparagine + 0.20083 L-aspartate(1-) + 40.1102 ATP + 0.0030965 calcium(2+) + 0.0030965 Chloride + 0.010648 cardiolipin (tetraoctadecanoyl, n-C18:0) + 0.010648 cardiolipin (14-methyl-hexadecanoyl, anteiso-C17) + 0.010648 cardiolipin (15-methyl-hexadecanoyl, iso-C17) + 0.0030965 CoA + 0.0030965 Co2+ + 0.025011 core oligosaccharide lipid A + 0.084104 CTP + 0.0030965 Cu2+ + 0.076146 L-cysteine + 0.01619 dATP + 0.015852 dCTP + 0.015852 dGTP + DNA replication + 0.01619 dTTP + 0.0030965 FAD + 0.0030965 Fe2+ + 0.0030965 Fe3+ + 0.21909 L-glutamine + 0.21909 L-glutamate(1-) + 0.50987 Glycine + 0.0030965 Reduced glutathione + 0.13541 GTP + 35.5403 H2O + 0.079264 L-histidine + 0.2418 L-isoleucine + 0.0030965 potassium + 0.37539 L-leucine + 0.28544 L-lysinium(1+) + 0.1278 L-methionine + 0.0030965 magnesium + 0.0030965 Mn2+ + 0.0030965 Menaquinone 8 + 0.0030965 NAD+ + 0.0030965 NADP+ + 0.010648 phosphatidylethanolamine (dioctadecanoyl, n-C18:0) + 0.010648 Phosphatidylethanolamine (14-methyl-hexadecanoyl, anteiso-C17) + 0.010648 Phosphatidylethanolamine (15-methyl-hexadecanoyl, iso-C17) + 0.010648 Phosphatidylglycerol (dioctadecanoyl, n-C18:0) + 0.010648 Phosphatidylglycerol (14-methyl-hexadecanoyl, anteiso-C17) + 0.010648 Phosphatidylglycerol (15-methyl-hexadecanoyl, iso-C17) + 0.15452 L-phenylalanine + 0.0030965 Protoheme + 0.18435 L-proline + Protein biosynthesis + 0.0030965 Putrescine + 0.0030965 Pyridoxal 5-phosphate + 0.0030965 Ubiquinone-8 + 0.0030965 Riboflavin + RNA transcription + 0.17946 L-serine + 0.0030965 Siroheme + 0.0030965 sulfate + 0.0030965 Spermidine + 0.0030965 5,6,7,8-Tetrahydrofolate + 0.0030965 Thiamine diphosphate + 0.21107 L-threonine + 0.047202 L-tryptophan + 0.12068 L-tyrosine + 0.025011 Undecaprenyl diphosphate + 0.090832 UTP + 0.35223 L-valine + 0.0030965 Zinc → 0.025011 Peptidoglycan polymer (n-1 subunits) + 40 ADP + 0.0030965 apoprotein + Produced biomass + 0.0030965 Cobinamide + 0.0030965 5,6-Dimethylbenzimidazole + 40 H+ + 39.9969 phosphate + 0.4846 Diphosphate  (cytosol)